Cardiolipin Biosynthesis CL(20:3(8Z,11Z,14Z)/20:3(8Z,11Z,14Z)/20:4(5Z,8Z,11Z,14Z)/20:4(8Z,11Z,14Z,17Z)) (SMP0086700, PW087719)

Organism: Caenorhabditis elegans
Category: Metabolite Pathway / Metabolic

Summary
Cardiolipin (CL) is an important component of the inner mitochondrial membrane where it constitutes about 20% of the total lipid composition. It is essential for the optimal function of numerous enzymes that are involved in mitochondrial energy metabolism (Wikipedia). Cardiolipin biosynthesis occurs mainly in the mitochondria, but there also exists an alternative synthesis route for CDP-diacylglycerol that takes place in the endoplasmic reticulum. This second route may supplement this pathway. All membrane-localized enzymes are coloured dark green in the image. First, dihydroxyacetone phosphate (or glycerone phosphate) from glycolysis is used by the cytosolic enzyme glycerol-3-phosphate dehydrogenase [NAD(+)] to synthesize sn-glycerol 3-phosphate. Second, the mitochondrial outer membrane enzyme glycerol-3-phosphate acyltransferase esterifies an acyl-group to the sn-1 position of sn-glycerol 3-phosphate to form 1-acyl-sn-glycerol 3-phosphate (lysophosphatidic acid or LPA). Third, the enzyme 1-acyl-sn-glycerol-3-phosphate acyltransferase converts LPA into phosphatidic acid (PA or 1,2-diacyl-sn-glycerol 3-phosphate) by esterifying an acyl-group to the sn-2 position of the glycerol backbone. PA is then transferred to the inner mitochondrial membrane to continue cardiolipin synthesis. Fourth, magnesium-dependent phosphatidate cytidylyltransferase catalyzes the conversion of PA into CDP-diacylglycerol. Fifth, CDP-diacylglycerol--glycerol-3-phosphate 3-phosphatidyltransferase synthesizes phosphatidylglycerophosphate (PGP). Sixth, phosphatidylglycerophosphatase and protein-tyrosine phosphatase dephosphorylates PGP to form phosphatidylglycerol (PG). Last, cardiolipin synthase catalyzes the synthesis of cardiolipin by transferring a phosphatidyl group from a second CDP-diacylglycerol to PG.

Proteins
Probable glycerol-3-phosphate dehydrogenase 2 (gpdh-2, P34517); Probable cardiolipin synthase (CMP-forming) (crls-1, O01916); Uncharacterized protein (F13D11.3, Q19388); CDP-diacylglycerol--glycerol-3-phosphate 3-phosphatidyltransferase (pgs-1, Q9BL79); Phosphatidate cytidylyltransferase (cdgs-1, P53439); Putative 1-acyl-sn-glycerol-3-phosphate acyltransferase acl-1 (acl-1, Q93841); Probable glycerol-3-phosphate acyltransferase, mitochondrial (acl-6, Q22949)

Metabolites
CDP-DG(20:3(8Z,11Z,14Z)/20:3(8Z,11Z,14Z)); CDP-DG(20:4(5Z,8Z,11Z,14Z)/20:4(8Z,11Z,14Z,17Z)); CL(20:3(8Z,11Z,14Z)/20:3(8Z,11Z,14Z)/20:4(5Z,8Z,11Z,14Z)/20:4(8Z,11Z,14Z,17Z)); Coenzyme A; Cytidine monophosphate; Cytidine triphosphate; Dihomo-gamma-Linolenoyl-CoA; Dihydroxyacetone phosphate; Glycerol 3-phosphate; Hydrogen Ion; LPA(20:3(8Z,11Z,14Z)/0:0); NAD; NADH; PA(20:3(8Z,11Z,14Z)/20:3(8Z,11Z,14Z)); PG(20:3(8Z,11Z,14Z)/20:3(8Z,11Z,14Z)); PGP(20:3(8Z,11Z,14Z)/20:3(8Z,11Z,14Z)); Phosphate; Pyrophosphate; Water

Steps
1. NADH + Dihydroxyacetone phosphate + Hydrogen Ion => NAD + Glycerol 3-phosphate; catalyst: Glycerol-3-phosphate dehydrogenase [NAD(+)], cytoplasmic (gpdh-2)
2. Dihomo-gamma-Linolenoyl-CoA + Glycerol 3-phosphate => Coenzyme A + LPA(20:3(8Z,11Z,14Z)/0:0); catalyst: Probable glycerol-3-phosphate acyltransferase, mitochondrial (acl-6)
3. Dihomo-gamma-Linolenoyl-CoA + LPA(20:3(8Z,11Z,14Z)/0:0) => Coenzyme A + PA(20:3(8Z,11Z,14Z)/20:3(8Z,11Z,14Z)); catalyst: Putative 1-acyl-sn-glycerol-3-phosphate acyltransferase acl-1 (acl-1)
4. Transport: PA(20:3(8Z,11Z,14Z)/20:3(8Z,11Z,14Z)) [Mitochondrial Outer Membrane] => PA(20:3(8Z,11Z,14Z)/20:3(8Z,11Z,14Z)) [Mitochondrial Inner Membrane]
5. Cytidine triphosphate + PA(20:3(8Z,11Z,14Z)/20:3(8Z,11Z,14Z)) => CDP-DG(20:3(8Z,11Z,14Z)/20:3(8Z,11Z,14Z)) + Pyrophosphate; catalyst: Phosphatidate cytidylyltransferase (cdgs-1); EC 2.7.7.41
6. CDP-DG(20:3(8Z,11Z,14Z)/20:3(8Z,11Z,14Z)) + Glycerol 3-phosphate => Cytidine monophosphate + PGP(20:3(8Z,11Z,14Z)/20:3(8Z,11Z,14Z)); catalyst: CDP-diacylglycerol--glycerol-3-phosphate 3-phosphatidyltransferase (pgs-1); EC 2.7.8.5
7. PGP(20:3(8Z,11Z,14Z)/20:3(8Z,11Z,14Z)) + Water => PG(20:3(8Z,11Z,14Z)/20:3(8Z,11Z,14Z)) + Phosphate; catalyst: Uncharacterized protein (F13D11.3)
8. PG(20:3(8Z,11Z,14Z)/20:3(8Z,11Z,14Z)) + CDP-DG(20:4(5Z,8Z,11Z,14Z)/20:4(8Z,11Z,14Z,17Z)) => Cytidine monophosphate + CL(20:3(8Z,11Z,14Z)/20:3(8Z,11Z,14Z)/20:4(5Z,8Z,11Z,14Z)/20:4(8Z,11Z,14Z,17Z)); catalyst: Probable cardiolipin synthase (CMP-forming) (crls-1)

Linked pathways
Glycolysis via Dihydroxyacetone phosphate

References
PMID 22409430, PMID 28978773, PMID 26121959, PMID 7906398, PMID 9851916, PMID 24449268